Butanoate metabolism in Synechocystis sp. PCC 6803
Subsystem of Path2Models BMID000000140469, a genome-scale metabolic model of Synechocystis sp. PCC 6803. It holds 16 reactions and 24 genes.
The model assigns no subsystems; reactions are grouped by the KEGG pathway of their KEGG reaction, so a group may be only a fragment of its pathway. Arrows are two-way because the pipeline did not curate directions.

- CoA + acetoacetyl-CoA(4-) <-> 2 acetyl-CoA(4-) in the intracellular. Acetyl-CoA:acetyl-CoA C-acetyltransferase (EC 2.3.1.16, 2.3.1.9), encoded by slr1993.
- CoA + pyruvate <-> acetyl-CoA(4-) + formate in the intracellular. Acetyl-CoA:formate C-acetyltransferase (EC 1.97.1.4, 2.3.1.54), encoded by sll1721 or sll1841 or slr1096 or slr1934.
- H(+) + CO(2) + reduced ferredoxin + acetyl-CoA(4-) <-> CoA + oxidized ferredoxin + pyruvate in the intracellular. pyruvate:ferredoxin 2-oxidoreductase (CoA-acetylating) (EC 1.2.7.-, 1.2.7.1), encoded by sll1721 or sll1841 or slr1096 or slr1934 or sll0741 or MetaCyc_GJOT_2857_MONOMER.
- H(+) + 2 pyruvate <-> CO(2) + 2-acetyllactate in the intracellular. pyruvate:pyruvate acetaldehydetransferase (decarboxylating) (EC 2.2.1.6, 4.1.3.18), encoded by sll0065 or sll1981 or slr2088 or MetaCyc_GJOT_1425_MONOMER or MetaCyc_GJOT_1417_MONOMER or MetaCyc_GJOT_2352_MONOMER.
- H(+) + L-glutamate <-> CO(2) + 4-aminobutanoate in the intracellular. L-glutamate 1-carboxy-lyase (4-aminobutanoate-forming) (EC 4.1.1.15, 4.1.1.19), encoded by sll1641 or MetaCyc_GJOT_494_MONOMER.
- 4-oxobutanoate + L-glutamate <-> 4-aminobutanoate + 2-oxoglutarate in the intracellular. 4-aminobutanoate:2-oxoglutarate aminotransferase (EC 2.6.1.19), encoded by MetaCyc_GJOT_591_MONOMER.
- acetyl-CoA(4-) + butyrate <-> butanoyl-CoA + acetate in the intracellular. Butanoyl-CoA:acetate CoA-transferase (EC 2.8.3.8), encoded by MetaCyc_GJOT_1144_MONOMER.
- H(+) + butanoyl-CoA + NADPH <-> butanal + CoA + NADP(+) in the intracellular. butanal:NADP+ oxidoreductase (CoA-acylating) (EC 1.2.1.10, 1.2.1.57), no gene assigned.
- H(+) + butanal + NADPH <-> butan-1-ol + NADP(+) in the intracellular. R03545 (EC 1.1.1.-), no gene assigned.
- H(+) + NADH(2-) + butanal <-> butan-1-ol + NAD(+) in the intracellular. R03544 (EC 1.1.1.-), no gene assigned.
- 2 H(+) + NADH(2-) + succinate(2-) <-> 4-oxobutanoate + H2O + NAD(+) in the intracellular. Succinate-semialdehyde:NAD+ oxidoreductase (EC 1.2.1.16, 1.2.1.24), encoded by slr0370.
- 2 H(+) + succinate(2-) + NADPH <-> 4-oxobutanoate + H2O + NADP(+) in the intracellular. Succinate-semialdehyde:NADP+ oxidoreductase (EC 1.2.1.16, 1.2.1.79), encoded by slr0370 or MetaCyc_GJOT_2157_MONOMER.
- CoA + poly(3-hydroxybutyrate) <-> (R)-3-hydroxybutanoyl-CoA(4-) in the intracellular. R04254 (EC 2.3.1.-), encoded by slr1830.
- H2O + crotonoyl-CoA(4-) <-> (R)-3-hydroxybutanoyl-CoA(4-) in the intracellular. (3R)-3-Hydroxybutanoyl-CoA hydro-lyase (EC 1.1.1.36, 4.2.1.55), encoded by MetaCyc_GJOT_971_MONOMER.
- succinate(2-) + Ubiquinone <-> Ubiquinol + fumarate(2-) in the intracellular. Succinate:ubiquinone oxidoreductase (EC 1.3.5.1), encoded by sll0823 or sll1625 or slr1233.
- fumarate(2-) <-> maleate(2-) in the intracellular. Maleate cis-trans-isomerase (EC 5.2.1.1), no gene assigned.

Genes: slr1993, slr0370, MetaCyc_GJOT_2157_MONOMER, sll1641, MetaCyc_GJOT_494_MONOMER, sll0065, sll1981, slr2088, MetaCyc_GJOT_1425_MONOMER, MetaCyc_GJOT_1417_MONOMER, MetaCyc_GJOT_2352_MONOMER, slr1830, sll1721, sll1841, slr1096, slr1934, sll0741, MetaCyc_GJOT_2857_MONOMER, sll0823, sll1625, slr1233, MetaCyc_GJOT_591_MONOMER, MetaCyc_GJOT_1144_MONOMER, MetaCyc_GJOT_971_MONOMER